Pantothenate and CoA biosynthesis in Lactobacillus helveticus
Subsystem of Lactobacillus helveticus strain Lh 23 (Tjmoutinho/Lactobacillus), a genome-scale metabolic model of Lactobacillus helveticus. It holds 11 reactions and 6 genes.
The model file names no subsystems; reactions are grouped by the subsystem or pathway that their identifiers have in BiGG, VMH, KEGG or MetaCyc, so a group may be only a fragment of its pathway.

1. ATP:pantothenate 4'-phosphotransferase (rxn12510_c), EC 2.7.1.33
   ATP + PAN <=> ADP + H+ + 4-phosphopantothenate  (cytosol)
   Genes: 1587__SBML_DOTSBML_DOT__peg.105 or 1587__SBML_DOTSBML_DOT__peg.105

2. (R)-4'-Phosphopantothenate:L-cysteine ligase (rxn09177_c), EC 6.3.2.5
   CTP + L-Cysteine + 4-phosphopantothenate => PPi + CMP + 2 H+ + (R)-4'-Phosphopantothenoyl-L-cysteine  (cytosol)
   Genes: 1587__SBML_DOTSBML_DOT__peg.1747

3. ATP:pantothenate 4'-phosphotransferase (rxn03047_c), EC 2.7.1.33
   ATP + N-Pantothenoylcysteine <=> ADP + H+ + (R)-4'-Phosphopantothenoyl-L-cysteine  (cytosol)
   Genes: 1587__SBML_DOTSBML_DOT__peg.105

4. N-[(R)-4'-Phosphopantothenoyl]-L-cysteine carboxy-lyase (rxn02341_c), EC 4.1.1.36
   H+ + (R)-4'-Phosphopantothenoyl-L-cysteine => CO2 + Phosphopantetheine  (cytosol)
   Genes: 1587__SBML_DOTSBML_DOT__peg.1747 and 1587__SBML_DOTSBML_DOT__peg.1747

5. ATP:pantetheine-4'-phosphate adenylyltransferase (rxn02175_c), EC 2.7.7.3
   ATP + Phosphopantetheine <=> PPi + Dephospho-CoA  (cytosol)
   Genes: 1587__SBML_DOTSBML_DOT__peg.1595

6. ATP:dephospho-CoA 3'-phosphotransferase (rxn00100_c), EC 2.7.1.24
   ATP + Dephospho-CoA => ADP + CoA + H+  (cytosol)
   Genes: 1587__SBML_DOTSBML_DOT__peg.935

7. ATP:pantothenate 4'-phosphotransferase (rxn02128_c), EC 2.7.1.33, 2.7.1.34
   ATP + Pantetheine <=> ADP + H+ + Phosphopantetheine  (cytosol)
   Genes: 1587__SBML_DOTSBML_DOT__peg.105

8. (R)-4'-Phosphopantothenate:L-cysteine ligase (rxn12512_c), EC 6.3.2.5, 6.3.2.51
   ATP + L-Cysteine + 4-phosphopantothenate => PPi + AMP + 2 H+ + (R)-4'-Phosphopantothenoyl-L-cysteine  (cytosol)
   Genes: 1587__SBML_DOTSBML_DOT__peg.1747

9. (R)-Pantoate:NADP+ 2-oxidoreductase (rxn01790_c), EC 1.1.1.169
   NADP + Pantoate <=> NADPH + H+ + 2-Dehydropantoate  (cytosol)
   Genes: 1587__SBML_DOTSBML_DOT__peg.1911 or 1587__SBML_DOTSBML_DOT__peg.1911

10. 5,10-Methylenetetrahydrofolate:3-methyl-2-oxobutanoate hydroxymethyltransferase (rxn00912_c), EC 2.1.2.11
   H2O + 3-Methyl-2-oxobutanoate + 5-10-Methylenetetrahydrofolate <=> Tetrahydrofolate + 2-Dehydropantoate  (cytosol)
   Genes: 1587__SBML_DOTSBML_DOT__peg.336

11. CoA:apo-[acyl-carrier-protein] pantetheinephosphotransferase (rxn06023_c), EC 2.7.8.-, 2.7.8.7
   CoA + apo-ACP => Adenosine 3-5-bisphosphate + ACP  (cytosol)